A KEGG organism pathway
Organism: Dickeya fangzhongdai DSM 101947 (Prokaryotes > Bacteria > Enterobacteria > Dickeya)
Derived from the reference map by orthology, which does not show that the pathway is active here.

## Reaction sequence 1
Step 1: ADP => dADP. dADP + Thioredoxin disulfide + H2O <=> Thioredoxin + ADP (R02017, EC 1.17.4.1). Catalysed by ribonucleoside-diphosphate reductase alpha chain: CVE23_06255, CVE23_16885; ribonucleoside-diphosphate reductase beta chain: CVE23_06250, nrdF (CVE23_16890).
Step 2: dADP <=> dATP. ATP + dADP <=> ADP + dATP (R01137, EC 2.7.4.6). Catalysed by nucleoside-diphosphate kinase: CVE23_16325.
Step 3: New starting compound: GDP => dGDP. dGDP + Thioredoxin disulfide + H2O <=> GDP + Thioredoxin (R02019, EC 1.17.4.1). Catalysed by ribonucleoside-diphosphate reductase alpha chain: CVE23_06255, CVE23_16885; ribonucleoside-diphosphate reductase beta chain: CVE23_06250, nrdF.
Step 4: dGDP <=> dGTP. ATP + dGDP <=> ADP + dGTP (R01857, EC 2.7.4.6). Catalysed by nucleoside-diphosphate kinase: CVE23_16325.
Step 5: New starting compound: CDP => dCDP. dCDP + Thioredoxin disulfide + H2O <=> Thioredoxin + CDP (R02024, EC 1.17.4.1). Catalysed by ribonucleoside-diphosphate reductase alpha chain: CVE23_06255, CVE23_16885; ribonucleoside-diphosphate reductase beta chain: CVE23_06250, nrdF.
Step 6: dCDP <=> dCTP. ATP + dCDP <=> ADP + dCTP (R02326, EC 2.7.4.6). Catalysed by nucleoside-diphosphate kinase: CVE23_16325.
Step 7: New starting compound: UDP <=> dUDP. dUDP + Thioredoxin disulfide + H2O <=> Thioredoxin + UDP (R02018, EC 1.17.4.1). Catalysed by ribonucleoside-diphosphate reductase alpha chain: CVE23_06255, CVE23_16885; ribonucleoside-diphosphate reductase beta chain: CVE23_06250, nrdF.
Step 8: dUDP <=> dUTP. ATP + dUDP <=> ADP + dUTP (R02331, EC 2.7.4.6). Catalysed by nucleoside-diphosphate kinase: CVE23_16325.

## Reaction sequence 2
Step 1: UDP <=> dUDP. Reaction R02018 (CVE23_06255, CVE23_16885, CVE23_06250, nrdF), as in step 7 of reaction sequence 1.
Step 2: dUDP <=> dUTP. Reaction R02331 (CVE23_16325), as in step 8 of reaction sequence 1.
Step 3: dUTP => dUMP. dUTP + H2O <=> dUMP + Diphosphate (R02100, EC 3.6.1.23). Catalysed by dUTP diphosphatase: CVE23_00790.
Step 4: dUMP => dTMP. dUMP + 5,10-Methylenetetrahydrofolate <=> Dihydrofolate + dTMP (R02101, EC 2.1.1.45). Catalysed by thymidylate synthase: CVE23_05215.
Step 5: dTMP => dTDP. ATP + dTMP <=> ADP + dTDP (R02094, EC 2.7.4.9). Catalysed by dTMP kinase: CVE23_13840.
Step 6: dTDP <=> dTTP. ATP + dTDP <=> ADP + dTTP (R02093, EC 2.7.4.6). Catalysed by nucleoside-diphosphate kinase: CVE23_16325.

## Reaction sequence 3
Step 1: IMP => Xanthosine 5'-phosphate. IMP + NAD+ + H2O <=> Xanthosine 5'-phosphate + NADH + H+ (R01130, EC 1.1.1.205). Catalysed by IMP dehydrogenase: CVE23_16255.
Step 2: Xanthosine 5'-phosphate => GMP. ATP + Xanthosine 5'-phosphate + Ammonia <=> AMP + Diphosphate + GMP (R01230, EC 6.3.5.2). Catalysed by GMP synthase (glutamine-hydrolysing): CVE23_14610, guaA (CVE23_16250). Alternatively: ATP + Xanthosine 5'-phosphate + L-Glutamine + H2O <=> AMP + Diphosphate + GMP + L-Glutamate (R01231, EC 6.3.5.2). Catalysed by GMP synthase (glutamine-hydrolysing): CVE23_14610, guaA.
Step 3: GMP <=> GDP. ATP + GMP <=> ADP + GDP (R00332, EC 2.7.4.8). Catalysed by guanylate kinase: CVE23_22050.
Step 4: GDP <=> GTP. ATP + GDP <=> ADP + GTP (R00330, EC 2.7.4.6). Catalysed by nucleoside-diphosphate kinase: CVE23_16325.

## Reaction sequence 4
Step 1: UMP <=> UDP. ATP + UMP <=> ADP + UDP (R00158, EC 2.7.4.22). Catalysed by uridylate kinase: CVE23_05385.
Step 2: UDP <=> UTP. ATP + UDP <=> ADP + UTP (R00156, EC 2.7.4.6). Catalysed by nucleoside-diphosphate kinase: CVE23_16325.
Step 3: UTP => CTP. ATP + UTP + Ammonia <=> ADP + Orthophosphate + CTP (R00571, EC 6.3.4.2). Catalysed by CTP synthase: pyrG (CVE23_17745). Alternatively: ATP + UTP + L-Glutamine + H2O <=> ADP + Orthophosphate + CTP + L-Glutamate (R00573, EC 6.3.4.2). Catalysed by CTP synthase: pyrG.
Step 4: CTP <=> CDP. ATP + CDP <=> ADP + CTP (R00570, EC 2.7.4.6). Catalysed by nucleoside-diphosphate kinase: CVE23_16325.

## Reaction sequence 5
Step 1: IMP => N6-(1,2-Dicarboxyethyl)-AMP. GTP + IMP + L-Aspartate <=> GDP + Orthophosphate + N6-(1,2-Dicarboxyethyl)-AMP (R01135, EC 6.3.4.4). Catalysed by adenylosuccinate synthase: CVE23_19440.
Step 2: N6-(1,2-Dicarboxyethyl)-AMP => AMP. N6-(1,2-Dicarboxyethyl)-AMP <=> Fumarate + AMP (R01083, EC 4.3.2.2). Catalysed by adenylosuccinate lyase: CVE23_12075.
Step 3: AMP <=> ADP. ATP + AMP <=> 2 ADP (R00127, EC 2.7.4.3). Catalysed by adenylate kinase: CVE23_06175.
Step 4: ADP <=> ATP. ATP + NDP <=> ADP + Nucleoside triphosphate (R00331, EC 2.7.4.6). Catalysed by nucleoside-diphosphate kinase: CVE23_16325.

## Reaction sequence 6 (genes listed for only part of it)
Step 1: AMP => IMP. Reaction R00181. No gene is listed for this step.
Step 2: IMP => Inosine. IMP + H2O <=> Inosine + Orthophosphate (R01126, EC 3.1.3.5, 3.1.3.-). Catalysed by 5'-nucleotidase / UDP-sugar diphosphatase: ushA (CVE23_06190); GMP/IMP 5'-nucleotidase: CVE23_20570.
Step 3: From the substrate of step 1: AMP => Adenosine. AMP + H2O <=> Adenosine + Orthophosphate (R00183, EC 3.1.3.5). Catalysed by 5'-nucleotidase / UDP-sugar diphosphatase: ushA.
Step 4: Adenosine => Inosine. Adenosine + H2O <=> Inosine + Ammonia (R01560, EC 3.5.4.4). Catalysed by adenosine deaminase: CVE23_11175; purine-nucleoside/S-methyl-5'-thioadenosine phosphorylase / adenosine deaminase: CVE23_16960.
Step 5: Inosine <=> Hypoxanthine. Inosine + Orthophosphate <=> Hypoxanthine + alpha-D-Ribose 1-phosphate (R01863, EC 2.4.2.1). Catalysed by purine-nucleoside phosphorylase: deoD (CVE23_03685); purine-nucleoside/S-methyl-5'-thioadenosine phosphorylase / adenosine deaminase: CVE23_16960; purine/pyrimidine-nucleoside phosphorylase: CVE23_05740.
Step 6: Hypoxanthine => Xanthine. Reaction R01768 or R01769. No gene is listed for this step.
Step 7: Xanthine => Urate. Reaction R02103 or R02107. No gene is listed for this step.

## Reaction sequence 7 (genes listed for only part of it)
Step 1: GMP => Guanosine. GMP + H2O <=> Guanosine + Orthophosphate (R01227, EC 3.1.3.5, 3.1.3.-). Catalysed by 5'-nucleotidase / UDP-sugar diphosphatase: ushA; GMP/IMP 5'-nucleotidase: CVE23_20570.
Step 2: Guanosine <=> Guanine. Guanosine + Orthophosphate <=> Guanine + alpha-D-Ribose 1-phosphate (R02147, EC 2.4.2.1). Catalysed by purine-nucleoside phosphorylase: deoD; purine-nucleoside/S-methyl-5'-thioadenosine phosphorylase / adenosine deaminase: CVE23_16960; purine/pyrimidine-nucleoside phosphorylase: CVE23_05740.
Step 3: Guanine => Xanthine. Guanine + H2O <=> Xanthine + Ammonia (R01676, EC 3.5.4.3). Catalysed by guanine deaminase: guaD (CVE23_12800).
Step 4: Xanthine => Urate. Reaction R02103 or R02107. No gene is listed for this step.

## Further reactions
AMP => Adenine. AMP + H2O <=> Adenine + D-Ribose 5-phosphate (R00182, EC 3.2.2.4). Catalysed by AMP nucleosidase: CVE23_07385; pyrimidine/purine-5'-nucleotide nucleosidase: CVE23_05330.
Adenine <=> AMP. AMP + Diphosphate <=> Adenine + 5-Phospho-alpha-D-ribose 1-diphosphate (R00190, EC 2.4.2.7). Catalysed by adenine phosphoribosyltransferase: CVE23_06150.
Hypoxanthine => IMP. IMP + Diphosphate <=> Hypoxanthine + 5-Phospho-alpha-D-ribose 1-diphosphate (R01132, EC 2.4.2.8). Catalysed by hypoxanthine phosphoribosyltransferase: CVE23_16835.
GMP => IMP. IMP + Ammonia + NADP+ <=> GMP + NADPH + H+ (R01134, EC 1.7.1.7). Catalysed by GMP reductase: CVE23_18790.
dGTP => Deoxyguanosine. dGTP + H2O <=> Deoxyguanosine + Triphosphate (R01856, EC 3.1.5.1). Catalysed by dGTPase: CVE23_16715.
dGMP => Deoxyguanosine. dGMP + H2O <=> Deoxyguanosine + Orthophosphate (R01968, EC 3.1.3.5, 3.1.3.89). Catalysed by 5'-deoxynucleotidase: CVE23_14775; 5'-nucleotidase / UDP-sugar diphosphatase: ushA.
Deoxyguanosine <=> Guanine. Deoxyguanosine + Orthophosphate <=> Guanine + 2-Deoxy-D-ribose 1-phosphate (R01969, EC 2.4.2.1). Catalysed by purine-nucleoside phosphorylase: deoD.
Guanine => GMP. GMP + Diphosphate <=> Guanine + 5-Phospho-alpha-D-ribose 1-diphosphate (R01229, EC 2.4.2.22, 2.4.2.8). Catalysed by hypoxanthine phosphoribosyltransferase: CVE23_16835; xanthine phosphoribosyltransferase: CVE23_17310.
dGMP <=> dGDP. ATP + dGMP <=> ADP + dGDP (R02090, EC 2.7.4.8). Catalysed by guanylate kinase: CVE23_22050.
CMP => Cytosine. CMP + H2O <=> Cytosine + D-Ribose 5-phosphate (R00510, EC 3.2.2.10). Catalysed by pyrimidine/purine-5'-nucleotide nucleosidase: CVE23_05330.
Cytosine => Uracil. Cytosine + H2O <=> Uracil + Ammonia (R00974, EC 3.5.4.1). Catalysed by cytosine/creatinine deaminase: CVE23_18020.
Uracil => UMP. UMP + Diphosphate <=> Uracil + 5-Phospho-alpha-D-ribose 1-diphosphate (R00966, EC 2.4.2.9). Catalysed by uracil phosphoribosyltransferase: CVE23_06420.
UMP => Uridine. UMP + H2O <=> Uridine + Orthophosphate (R00963, EC 3.1.3.5). Catalysed by 5'-nucleotidase / UDP-sugar diphosphatase: ushA.
Uridine => UMP. ATP + Uridine <=> ADP + UMP (R00964, EC 2.7.1.48). Catalysed by uridine kinase: CVE23_07105.
UMP => Uracil. UMP + H2O <=> Uracil + D-Ribose 5-phosphate (R12955, EC 3.2.2.10). Catalysed by pyrimidine/purine-5'-nucleotide nucleosidase: CVE23_05330.
Uridine => UMP. GTP + Uridine <=> GDP + UMP (R00968, EC 2.7.1.48). Catalysed by uridine kinase: CVE23_07105.
Uridine => Uracil. Uridine + H2O <=> Uracil + D-Ribose (R01080, EC 3.2.2.3, 3.2.2.8). Catalysed by non-specific riboncleoside hydrolase: CVE23_19165.
Uridine <=> Uracil. Uridine + Orthophosphate <=> Uracil + alpha-D-Ribose 1-phosphate (R01876, EC 2.4.2.2, 2.4.2.3). Catalysed by uridine phosphorylase: CVE23_00945; purine/pyrimidine-nucleoside phosphorylase: CVE23_05740.
CMP => Cytidine. CMP + H2O <=> Cytidine + Orthophosphate (R00511, EC 3.1.3.5). Catalysed by 5'-nucleotidase / UDP-sugar diphosphatase: ushA.
Cytidine => CMP. ATP + Cytidine <=> ADP + CMP (R00513, EC 2.7.1.48). Catalysed by uridine kinase: CVE23_07105.
CMP <=> CDP. ATP + CMP <=> ADP + CDP (R00512, EC 2.7.4.25). Catalysed by CMP/dCMP kinase: CVE23_10075.
Cytidine => CMP. GTP + Cytidine <=> GDP + CMP (R00517, EC 2.7.1.48). Catalysed by uridine kinase: CVE23_07105.
Cytidine => Uridine. Cytidine + H2O <=> Uridine + Ammonia (R01878, EC 3.5.4.5). Catalysed by cytidine deaminase: CVE23_08945.
Cytidine => Cytosine. Cytidine + H2O <=> Cytosine + D-Ribose (R02137, EC 3.2.2.8). Catalysed by non-specific riboncleoside hydrolase: CVE23_19165.
Cytidine <=> Cytosine. Cytidine + Orthophosphate <=> Cytosine + alpha-D-Ribose 1-phosphate (R02296, EC 2.4.2.2). Catalysed by purine/pyrimidine-nucleoside phosphorylase: CVE23_05740.
dUMP => dUDP. ATP + dUMP <=> ADP + dUDP (R02098, EC 2.7.4.9). Catalysed by dTMP kinase: CVE23_13840.
dUMP => Deoxyuridine. dUMP + H2O <=> Deoxyuridine + Orthophosphate (R02102, EC 3.1.3.5, 3.1.3.89). Catalysed by 5'-deoxynucleotidase: CVE23_14775; 5'-nucleotidase / UDP-sugar diphosphatase: ushA.
Deoxyuridine => dUMP. ATP + Deoxyuridine <=> ADP + dUMP (R02099, EC 2.7.1.21). Catalysed by thymidine kinase: CVE23_10900.
dCMP => Deoxycytidine. dCMP + H2O <=> Deoxycytidine + Orthophosphate (R01664, EC 3.1.3.5, 3.1.3.89). Catalysed by 5'-deoxynucleotidase: CVE23_14775; 5'-nucleotidase / UDP-sugar diphosphatase: ushA.
dCMP <=> dCDP. ATP + dCMP <=> ADP + dCDP (R01665, EC 2.7.4.25). Catalysed by CMP/dCMP kinase: CVE23_10075.
Deoxycytidine => Deoxyuridine. Deoxycytidine + H2O <=> Deoxyuridine + Ammonia (R02485, EC 3.5.4.5). Catalysed by cytidine deaminase: CVE23_08945.
dCTP => dUTP. dCTP + H2O <=> dUTP + Ammonia (R02325, EC 3.5.4.13). Catalysed by dCTP deaminase: CVE23_07110.
dTMP => Thymidine. dTMP + H2O <=> Thymidine + Orthophosphate (R01569, EC 3.1.3.5, 3.1.3.89). Catalysed by 5'-deoxynucleotidase: CVE23_14775; 5'-nucleotidase / UDP-sugar diphosphatase: ushA.
Thymidine => dTMP. ATP + Thymidine <=> ADP + dTMP (R01567, EC 2.7.1.21). Catalysed by thymidine kinase: CVE23_10900.
dTMP => Thymine. dTMP + H2O <=> Thymine + 2-Deoxy-D-ribose 1-phosphate (R12956, EC 3.2.2.10). Catalysed by pyrimidine/purine-5'-nucleotide nucleosidase: CVE23_05330.
Thymidine <=> Thymine. Thymidine + Orthophosphate <=> Thymine + 2-Deoxy-D-ribose 1-phosphate (R01570, EC 2.4.2.2, 2.4.2.4). Catalysed by thymidine phosphorylase: deoA (CVE23_03675); purine/pyrimidine-nucleoside phosphorylase: CVE23_05740.
dTTP => dTMP. dTTP + H2O <=> dTMP + Diphosphate (R11323, EC 3.6.1.9, 3.6.1.-). Catalysed by nucleoside triphosphate diphosphatase: CVE23_17750; nucleoside triphosphate pyrophosphatase: CVE23_01490.
Adenosine <=> Adenine. Adenosine + Orthophosphate <=> Adenine + alpha-D-Ribose 1-phosphate (R01561, EC 2.4.2.1). Catalysed by purine-nucleoside phosphorylase: deoD; purine-nucleoside/S-methyl-5'-thioadenosine phosphorylase / adenosine deaminase: CVE23_16960; purine/pyrimidine-nucleoside phosphorylase: CVE23_05740.
Xanthine => Xanthosine 5'-phosphate. Xanthosine 5'-phosphate + Diphosphate <=> Xanthine + 5-Phospho-alpha-D-ribose 1-diphosphate (R02142, EC 2.4.2.22, 2.4.2.8). Catalysed by hypoxanthine phosphoribosyltransferase: CVE23_16835; xanthine phosphoribosyltransferase: CVE23_17310.
Xanthosine 5'-phosphate => Xanthosine. Xanthosine 5'-phosphate + H2O <=> Xanthosine + Orthophosphate (R02719, EC 3.1.3.5). Catalysed by 5'-nucleotidase / UDP-sugar diphosphatase: ushA.
Xanthosine <=> Xanthine. Xanthosine + Orthophosphate <=> Xanthine + alpha-D-Ribose 1-phosphate (R02297, EC 2.4.2.1). Catalysed by purine-nucleoside phosphorylase: deoD; purine/pyrimidine-nucleoside phosphorylase: CVE23_05740.
ATP => AMP. ATP + H2O <=> AMP + Diphosphate (R00087, EC 3.6.1.9). Catalysed by nucleoside triphosphate diphosphatase: CVE23_17750.
ATP => dATP. ATP + Formate <=> dATP + CO2 + H2O (R11634, EC 1.1.98.6). Catalysed by ribonucleoside-triphosphate reductase (formate): CVE23_01985.
GTP => GMP. GTP + H2O <=> GMP + Diphosphate (R00426, EC 3.6.1.9). Catalysed by nucleoside triphosphate diphosphatase: CVE23_17750.
GTP => dGTP. GTP + Formate <=> dGTP + CO2 + H2O (R11633, EC 1.1.98.6). Catalysed by ribonucleoside-triphosphate reductase (formate): CVE23_01985.
UTP => UMP. UTP + H2O <=> UMP + Diphosphate (R00662, EC 3.6.1.9, 3.6.1.-). Catalysed by nucleoside triphosphate diphosphatase: CVE23_17750; nucleoside triphosphate pyrophosphatase: CVE23_01490.
UTP => dUTP. UTP + Formate <=> dUTP + CO2 + H2O (R11635, EC 1.1.98.6). Catalysed by ribonucleoside-triphosphate reductase (formate): CVE23_01985.
CTP => CMP. CTP + H2O <=> CMP + Diphosphate (R00515, EC 3.6.1.9, 3.6.1.-). Catalysed by nucleoside triphosphate diphosphatase: CVE23_17750; nucleoside triphosphate pyrophosphatase: CVE23_01490.
CTP => dCTP. CTP + Formate <=> dCTP + CO2 + H2O (R11636, EC 1.1.98.6). Catalysed by ribonucleoside-triphosphate reductase (formate): CVE23_01985.
XTP => Xanthosine 5'-phosphate. XTP + H2O <=> Xanthosine 5'-phosphate + Diphosphate (R02720, EC 3.6.1.66). Catalysed by XTP/dITP diphosphohydrolase: CVE23_18070.
dIDP <=> dITP. ATP + dIDP <=> ADP + dITP (R03530, EC 2.7.4.6). Catalysed by nucleoside-diphosphate kinase: CVE23_16325.
dITP => 2'-Deoxyinosine 5'-phosphate. dITP + H2O <=> 2'-Deoxyinosine 5'-phosphate + Diphosphate (R03531, EC 3.6.1.66). Catalysed by XTP/dITP diphosphohydrolase: CVE23_18070.
2'-Deoxyinosine 5'-phosphate => Deoxyinosine. 2'-Deoxyinosine 5'-phosphate + H2O <=> Deoxyinosine + Orthophosphate (R12958, EC 3.1.3.5, 3.1.3.89). Catalysed by 5'-deoxynucleotidase: CVE23_14775; 5'-nucleotidase / UDP-sugar diphosphatase: ushA.
Deoxyinosine <=> Hypoxanthine. Deoxyinosine + Orthophosphate <=> Hypoxanthine + 2-Deoxy-D-ribose 1-phosphate (R02748, EC 2.4.2.1). Catalysed by purine-nucleoside phosphorylase: deoD.
XTP => XDP. XTP + H2O <=> XDP + Orthophosphate (R12589, EC 3.6.1.73). Catalysed by inosine/xanthosine triphosphatase: yjjX (CVE23_19295).
ITP => IDP. ITP + H2O <=> IDP + Orthophosphate (R00719, EC 3.6.1.73). Catalysed by inosine/xanthosine triphosphatase: yjjX.
IDP <=> ITP. ATP + IDP <=> ADP + ITP (R00722, EC 2.7.4.6). Catalysed by nucleoside-diphosphate kinase: CVE23_16325.
dAMP <=> dADP. ATP + dAMP <=> ADP + dADP (R01547, EC 2.7.4.3). Catalysed by adenylate kinase: CVE23_06175.
dAMP => Deoxyadenosine. dAMP + H2O <=> Deoxyadenosine + Orthophosphate (R02088, EC 3.1.3.5, 3.1.3.89). Catalysed by 5'-deoxynucleotidase: CVE23_14775; 5'-nucleotidase / UDP-sugar diphosphatase: ushA.
Deoxyadenosine => Deoxyinosine. Deoxyadenosine + H2O <=> Deoxyinosine + Ammonia (R02556, EC 3.5.4.4). Catalysed by adenosine deaminase: CVE23_11175.
Deoxyadenosine <=> Adenine. Deoxyadenosine + Orthophosphate <=> Adenine + 2-Deoxy-D-ribose 1-phosphate (R02557, EC 2.4.2.1). Catalysed by purine-nucleoside phosphorylase: deoD.

The pathway described above: Nucleotide metabolism - Dickeya fangzhongdai DSM 101947
KEGG pathway dfn01232
Class: Pathway map

## Modules complete in this genome
Adenine ribonucleotide biosynthesis, IMP => ADP,ATP (M00049)
Guanine ribonucleotide biosynthesis, IMP => GDP,GTP (M00050)
Pyrimidine ribonucleotide biosynthesis, UMP => UDP/UTP,CDP/CTP (M00052)
Deoxyribonucleotide biosynthesis, ADP/GDP/CDP/UDP => dATP/dGTP/dCTP/dUTP (M00053)
Pyrimidine deoxyribonucleotide biosynthesis, UDP => dTTP (M00938)
